One subsystem of SRR9220790.asm1 (Gibbons-Lab/2021_microbiome_course_data), a genome-scale metabolic model of an organism or community that the file does not name: 17 reactions and 21 genes.
The model file names no subsystems; reactions are grouped by the subsystem or pathway that their identifiers have in BiGG, VMH, KEGG or MetaCyc, so a group may be only a fragment of its pathway.

1. Alkaline phosphatase  Dihydroneopterin, EC 3.1.3.1
   2-Amino-4-hydroxy-6-(erythro-1,2,3-trihydroxypropyl)dihydropteridine triphosphate + 3 H2O => Dihydroneopterin + 2 H+ + 3 Phosphate  (cytosol)
   Genes: k141_220_12 or k141_223_34

2. Folate reductase, EC 1.5.1.3
   Folate + NADPH + H+ => 7,8-Dihydrofolate + NADP+  (cytosol)
   Genes: k141_273_63

3. Glycolaldehyde dehydrogenase, EC 1.2.1.21
   Glycolaldehyde + H2O + NAD+ => Glycolate + 2 H+ + NADH  (cytosol)
   Genes: k141_120_12 or k141_217_13 or k141_241_51 or k141_2_33 or k141_2_9

4. 2-amino-4-hydroxy-6-hydroxymethyldihydropteridine diphosphokinase
   2 Amino 4 hydroxy 6 hydroxymethyl 7 8 dihydropteridine + ATP => 2 Amino 4 hydroxy 6 hydroxymethyl 7 8 dihydropteridine diphosphate + AMP + H+  (cytosol)
   Genes: k141_30_9 or k141_63_46

5. Dihydropteroate synthase, EC 2.5.1.15
   2 Amino 4 hydroxy 6 hydroxymethyl 7 8 dihydropteridine diphosphate + 4-Aminobenzoate => Dihydropteroate + Diphosphate  (cytosol)
   Genes: k141_63_46

6. Aminomethyltransferase, EC 2.1.2.10
   5-Formyltetrahydrofolate + H+ => H2O + 5,10-Methenyltetrahydrofolate  (cytosol)
   Genes: k141_116_15 or k141_116_21

7. Methenyltetrahydrofolate cyclohydrolase, EC 1.5.1.15, 3.5.4.9
   H2O + 5,10-Methenyltetrahydrofolate <=> 10-Formyltetrahydrofolate + H+  (cytosol)
   Genes: k141_106_4

8. Formyltetrahydrofolate deformylase, EC 3.5.1.10
   10-Formyltetrahydrofolate + H2O => Formate + H+ + 5,6,7,8-Tetrahydrofolate  (cytosol)
   Genes: k141_78_7

9. Formate-tetrahydrofolate ligase, EC 6.3.4.3
   ATP + Formate + 5,6,7,8-Tetrahydrofolate => 10-Formyltetrahydrofolate + ADP + Phosphate  (cytosol)
   Genes: k141_106_4

10. Glycine Cleavage System, EC 1.4.4.2, 1.8.1.4, 2.1.2.10
   Glycine + NAD+ + 5,6,7,8-Tetrahydrofolate => CO2 + 5,10-Methylenetetrahydrofolate + NADH + Ammonium  (cytosol)
   Genes: k141_116_22 or (k141_116_21 and k141_116_22 and k141_116_23 and k141_234_21)

11. Methylenetetrahydrofolate dehydrogenase (NADP), EC 1.5.1.5
   5,10-Methylenetetrahydrofolate + NADP+ <=> 5,10-Methenyltetrahydrofolate + NADPH  (cytosol)
   Genes: k141_106_4

12. Methenyltetrahydrofolate cyclohydrolase, EC 1.5.1.15, 3.5.4.9
   H2O + 5,10-Methenyltetrahydrofolate => 10-Formyltetrahydrofolate + H+  (cytosol)
   Genes: k141_106_4

13. Tetrahydrofolate aminomethyltransferase, EC 2.1.2.10
   H2O + 5,10-Methenyltetrahydrofolate => 5-Formyltetrahydrofolate + H+  (cytosol)
   Genes: k141_253_32

14. 5 formethyltetrahydrofolate cyclo ligase, EC 6.3.3.2
   5-Formyltetrahydrofolate + ATP => ADP + 5,10-Methenyltetrahydrofolate + Phosphate  (cytosol)
   Genes: k141_116_15

15. Methylenetetrahydrofolate dehydrogenase  NAD, EC 1.5.1.15
   5,10-Methylenetetrahydrofolate + NAD+ => 5,10-Methenyltetrahydrofolate + NADH  (cytosol)
   Genes: k141_106_4 or k141_45_1

16. 5,10-methylenetetrahydrofolate reductase (NADH), EC 1.5.1.20
   2 H+ + 5,10-Methylenetetrahydrofolate + NADH => 5-Methyltetrahydrofolate + NAD+  (cytosol)
   Genes: k141_3_47

17. 5 10 methylenetetrahydrofolatereductase  NADPH, EC 1.5.1.20
   2 H+ + 5,10-Methylenetetrahydrofolate + NADPH => 5-Methyltetrahydrofolate + NADP+  (cytosol)
   Genes: k141_3_47 or k141_45_10

Genes: k141_220_12, k141_223_34, k141_63_46, k141_273_63, k141_116_15, k141_116_21, k141_78_7, k141_106_4, k141_120_12, k141_217_13, k141_241_51, k141_2_33, k141_2_9, k141_116_22, k141_116_23, k141_234_21, k141_30_9, k141_45_1, k141_3_47, k141_45_10, k141_253_32

Subsystem: Folate Metabolism